Cardiolipin Biosynthesis CL(10:0/15:0/16:0/a-17:0) (SMP0177839)

Organism: Homo sapiens
Category: Metabolic

Summary
Cardiolipin (CL) is an important component of the inner mitochondrial membrane where it constitutes about 20% of the total lipid composition. It is essential for the optimal function of numerous enzymes that are involved in mitochondrial energy metabolism (Wikipedia). Cardiolipin biosynthesis occurs mainly in the mitochondria, but there also exists an alternative synthesis route for CDP-diacylglycerol that takes place in the endoplasmic reticulum. This second route may supplement this pathway. All membrane-localized enzymes are coloured dark green in the image. First, dihydroxyacetone phosphate (or glycerone phosphate) from glycolysis is used by the cytosolic enzyme glycerol-3-phosphate dehydrogenase [NAD(+)] to synthesize sn-glycerol 3-phosphate. Second, the mitochondrial outer membrane enzyme glycerol-3-phosphate acyltransferase esterifies an acyl-group to the sn-1 position of sn-glycerol 3-phosphate to form 1-acyl-sn-glycerol 3-phosphate (lysophosphatidic acid or LPA). Third, the enzyme 1-acyl-sn-glycerol-3-phosphate acyltransferase converts LPA into phosphatidic acid (PA or 1,2-diacyl-sn-glycerol 3-phosphate) by esterifying an acyl-group to the sn-2 position of the glycerol backbone. PA is then transferred to the inner mitochondrial membrane to continue cardiolipin synthesis. Fourth, magnesium-dependent phosphatidate cytidylyltransferase catalyzes the conversion of PA into CDP-diacylglycerol. Fifth, CDP-diacylglycerol--glycerol-3-phosphate 3-phosphatidyltransferase synthesizes phosphatidylglycerophosphate (PGP). Sixth, phosphatidylglycerophosphatase and protein-tyrosine phosphatase dephosphorylates PGP to form phosphatidylglycerol (PG). Last, cardiolipin synthase catalyzes the synthesis of cardiolipin by transferring a phosphatidyl group from a second CDP-diacylglycerol to PG. It requires a divalent metal cation cofactor.

Reactions among these elements
1. Dihydroxyacetone phosphate + NADH => Glycerol 3-phosphate + NAD; enzyme: Glycerol-3-phosphate dehydrogenase [NAD(+)], cytoplasmic (GPD1)
2. Decanoyl-CoA + Glycerol 3-phosphate => Coenzyme A + LysoPA(10:0/0:0); enzyme: Glycerol-3-phosphate acyltransferase (GPAM), glycerol-3-phosphate acyltransferase
3. LysoPA(10:0/0:0) + Pentadecanoyl-CoA => Coenzyme A + PA(10:0/15:0); enzyme: 1-Acyl-sn-glycerol-3-phosphate acyltransferase epsilon

Proteins
Glycerol-3-phosphate dehydrogenase [NAD(+)], cytoplasmic (GPD1, P21695); 1-Acyl-sn-glycerol-3-phosphate acyltransferase epsilon (AGPAT5, Q9NUQ2); Phosphatidate cytidylyltransferase 2 (CDS2, O95674); CDP-diacylglycerol--glycerol-3-phosphate 3-phosphatidyltransferase, mitochondrial (PGS1, Q32NB8); Phosphatidylglycerophosphatase and protein-tyrosine phosphatase 1 (PTPMT1, Q8WUK0); Cardiolipin synthase (CRLS1, Q9UJA2); Glycerol-3-phosphate acyltransferase

Genes in the diagram
GPAM

Metabolites
CDP-DG(10:0/15:0); Coenzyme A; Cytidine monophosphate; Cytidine triphosphate; Decanoyl-CoA; Dihydroxyacetone phosphate; Glycerol 3-phosphate; Hydrogen Ion; LysoPA(10:0/0:0); NAD; NADH; PA(10:0/15:0); Pentadecanoyl-CoA; PG(16:0/16:0); PGP(10:0/15:0); Phosphate; Pyrophosphate; Water

References
PMID 16678169, PMID 21173190, PMID 22409430, PMID 16460752, PMID 24549054, PMID 7772607, PMID 14702039, PMID 17974005